2702.172 (emmamglass/Gardnerella_Pangenome): Valine, leucine and isoleucine degradation
Organism: Gardnerella vaginalis
4 reactions and 3 genes.
The model file names no subsystems; reactions are grouped by the subsystem or pathway that their identifiers have in BiGG, VMH, KEGG or MetaCyc, so a group may be only a fragment of its pathway.
Identifiers like gvg:HMPREF0421_20722 are KEGG genes, often of other species, which seem to stand in for this genome's matching genes.

1. Valine Transaminase (rxn38055_c), EC 2.6.1.42, 2.6.1.6
   2-Oxoglutarate + L-Valine ⇌ L-Glutamate + 3-Methyl-2-oxobutanoate  (cytosol)
   Genes: gvg:HMPREF0421_20722

2. Isoleucine Transaminase (rxn38053_c), EC 2.6.1.42
   2-Oxoglutarate + L-Isoleucine ⇌ 3MOP + L-Glutamate  (cytosol)
   Genes: gvg:HMPREF0421_20722

3. BRANCHED-CHAINAMINOTRANSFERLEU-RXN (rxn38054_c), EC 2.6.1.42, 2.6.1.6, 2.6.1.67
   2-Oxoglutarate + L-Leucine ⇌ 4MOP + L-Glutamate  (cytosol)
   Genes: gvg:HMPREF0421_20722

4. Propionyl-Coa Carboxylase (rxn20619_c), EC 6.4.1.3
   ATP + Propionyl-CoA + H2CO3 → D-methylmalonyl-CoA + ADP + Phosphate + H+  (cytosol)
   Genes: gvh:HMPREF9231_0304 or gvg:HMPREF0421_21230